Pathway: Glycerophospholipid metabolism - Streptococcus agalactiae ILRI112
KEGG pathway sagr00564
Organism: Streptococcus agalactiae ILRI112 (Prokaryotes > Bacteria > Bacilli > Streptococcus)
Derived from the reference map by orthology, which does not show that the pathway is active here.
Class: Metabolism > Lipid metabolism

[Reactions]
Phosphatidate => CDP-diacylglycerol. CTP + Phosphatidate <=> Diphosphate + CDP-diacylglycerol (R01799, EC 2.7.7.41). Catalysed by phosphatidate cytidylyltransferase: SAIL_19320.
1,2-Diacyl-sn-glycerol => Phosphatidate. ATP + 1,2-Diacyl-sn-glycerol <=> ADP + Phosphatidate (R02240, EC 2.7.1.107). Catalysed by diacylglycerol kinase (ATP): SAIL_9950.
sn-Glycero-3-phosphocholine => sn-Glycerol 3-phosphate + Choline. sn-Glycero-3-phosphocholine + H2O <=> Choline + sn-Glycerol 3-phosphate (R01030, EC 3.1.4.46). Catalysed by glycerophosphoryl diester phosphodiesterase: SAIL_13380.
sn-Glycerol 3-phosphate <=> Glycerone phosphate. sn-Glycerol 3-phosphate + NAD+ <=> Glycerone phosphate + NADH + H+ (R00842, EC 1.1.1.94). Catalysed by glycerol-3-phosphate dehydrogenase (NAD(P)+): SAIL_4900.
1-Acyl-sn-glycerol 3-phosphate => Phosphatidate. Phosphatidate + CoA <=> 1-Acyl-sn-glycerol 3-phosphate + Acyl-CoA (R02241, EC 2.3.1.51). Catalysed by 1-acyl-sn-glycerol-3-phosphate acyltransferase: SAIL_9250.
sn-Glycerol 3-phosphate <=> Glycerone phosphate. sn-Glycerol 3-phosphate + NADP+ <=> Glycerone phosphate + NADPH + H+ (R00844, EC 1.1.1.94). Catalysed by glycerol-3-phosphate dehydrogenase (NAD(P)+): SAIL_4900.
sn-Glycerol 3-phosphate <=> Glycerone phosphate. sn-Glycerol 3-phosphate + Oxygen <=> Glycerone phosphate + Hydrogen peroxide (R00846, EC 1.1.3.21). Catalysed by alpha-glycerophosphate oxidase: SAIL_3440.
sn-Glycerol 3-phosphate => 1-Acyl-sn-glycerol 3-phosphate. Acyl phosphate + sn-Glycerol 3-phosphate <=> 1-Acyl-sn-glycerol 3-phosphate + Orthophosphate (R12241, EC 2.3.1.275). Catalysed by acyl phosphate:glycerol-3-phosphate acyltransferase: SAIL_12750.
sn-Glycero-3-phosphoethanolamine => Ethanolamine + sn-Glycerol 3-phosphate. sn-Glycero-3-phosphoethanolamine + H2O <=> Ethanolamine + sn-Glycerol 3-phosphate (R01470, EC 3.1.4.46). Catalysed by glycerophosphoryl diester phosphodiesterase: SAIL_13380.
CDP-diacylglycerol => Phosphatidylglycerophosphate. CDP-diacylglycerol + sn-Glycerol 3-phosphate <=> CMP + Phosphatidylglycerophosphate (R01801, EC 2.7.8.5). Catalysed by CDP-diacylglycerol---glycerol-3-phosphate 3-phosphatidyltransferase: SAIL_21470.
Phosphatidylglycerophosphate => Phosphatidylglycerol. Phosphatidylglycerophosphate + H2O <=> Phosphatidylglycerol + Orthophosphate (R02029, EC 3.1.3.27). Catalysed by phosphatidylglycerophosphatase: SAIL_17170.
Phosphatidylglycerol => Cardiolipin. 2 Phosphatidylglycerol <=> Cardiolipin + Glycerol (R07390, EC 2.7.8.-). Catalysed by cardiolipin synthase A/B: SAIL_11680.
